glutamatedegradationIV in an organism or community that the file does not name
Subsystem of PlantCoreMetabolism v1.3.0 (cropsinsilico/tissue-specific-FBA-models), a genome-scale metabolic model of an organism or community that the file does not name. It holds 4 reactions and 19 genes.

reaction | equation | compartment | EC | gene rule | PMID
GABATRANSAM-RXN:4-aminobutyrate aminotransferase | 4-AMINO-BUTYRATE + 2-KETOGLUTARATE => L-Glutamate + SUCC-S-ALD | mitochondrion | 2.6.1.19 | Glyma.12G022300 or Glyma.11G096200 or Glyma.03G057900 | -
SUCCINATE-SEMIALDEHYDE-DEHYDROGENASE-RXN:Succinate-semialdehyde dehydrogenase | NAD + SUCC-S-ALD + H2O => 2 H+ + Succinate + NADH | mitochondrion | 1.2.1.24 | Glyma.07G059800 or Glyma.16G028700 or Glyma.14G019500 or Glyma.08G163700 or Glyma.03G052700 or Glyma.15G263500 | -
RXN-6902:NIL | Pyruvate + 4-AMINO-BUTYRATE => L-ALPHA-ALANINE + SUCC-S-ALD | mitochondrion | 2.6.1.19 | - | -
GLUTDECARBOX-RXN:Glutamate decarboxylase | H+ + L-Glutamate => CARBON-DIOXIDE + 4-AMINO-BUTYRATE | cytoplasm | 4.1.1.15 | Glyma.08G091400 or Glyma.09G168900 or Glyma.05G136100 or Glyma.14G211100 or Glyma.16G218500 or Glyma.11G213000 or Glyma.18G043600 or Glyma.02G241400 or Glyma.08G091300 or Glyma.08G091500 | -

Genes: Glyma.12G022300, Glyma.11G096200, Glyma.03G057900, Glyma.07G059800, Glyma.16G028700, Glyma.14G019500, Glyma.08G163700, Glyma.03G052700, Glyma.15G263500, Glyma.08G091400, Glyma.09G168900, Glyma.05G136100, Glyma.14G211100, Glyma.16G218500, Glyma.11G213000, Glyma.18G043600, Glyma.02G241400, Glyma.08G091300, Glyma.08G091500